One subsystem of L_lactis_310 (DriesClose/Validation-PaRMMoSaHN), a genome-scale metabolic model of an organism or community that the file does not name: 20 reactions and 5 genes.

1. Succinyl-CoA:L-homoserine O-succinyltransferase, EC 2.3.1.46
   Succinyl-CoA + L-Homoserine -> CoA + O-Succinyl-L-homoserine  (cytosol)
   Genes: MAHDIM_11170
   KEGG R01777; MetaNetX MNXR100741

2. O-Succinyl-L-homoserine succinate-lyase (adding cysteine), EC 2.5.1.48
   H+ + Succinate + Cystathionine <-> L-Cysteine + O-Succinyl-L-homoserine  (cytosol)
   Genes: MAHDIM_00730 or MAHDIM_04655 or MAHDIM_11165
   KEGG R02508; MetaNetX MNXR107552

3. L-Cysteine hydrogen-sulfide-lyase (deaminating; pyruvate-forming), EC 4.4.1.1, 4.2.1.15
   H2O + L-Cysteine -> H+ + Pyruvate + NH3 + H2S  (cytosol)
   Genes: MAHDIM_00730 or MAHDIM_04655 or MAHDIM_11165
   KEGG R00782; MetaNetX MNXR96994

4. L-Cystine L-Cysteine-lyase (deaminating), EC 4.4.1.1, 4.2.1.15
   H2O + L-Cystine <-> Pyruvate + NH3 + Thiocysteine  (cytosol)
   Genes: MAHDIM_00730 or MAHDIM_04655 or MAHDIM_11165
   KEGG R02408; MetaNetX MNXR96943

5. O4-succinyl-L-homoserine:hydrogen sulfide S-(3-amino-3-carboxypropyl)transferase, EC 2.5.1.48
   H2S + O-Succinyl-L-homoserine <-> Succinate + Homocysteine  (cytosol)
   Genes: MAHDIM_00730 or MAHDIM_04655 or MAHDIM_11165
   KEGG R01288; MetaNetX MNXR104382

6. O4-succinyl-L-homoserine:L-selenocysteine Se-(3-amino-3-carboxypropyl)transferase, EC 2.5.1.48
   Selenocysteine + O-Succinylhomoserine <-> H+ + Succinate + Selenocystathionine  (cytosol)
   Genes: MAHDIM_00730 or MAHDIM_04655 or MAHDIM_11165

7. O-Succinyl-L-homoserine succinate-lyase (adding cysteine), EC 2.5.1.48
   L-Cysteine + O-Succinyl-L-homoserine <-> H+ + Succinate + (2R)-2-azaniumyl-4-{[(2R)-2-azaniumyl-2-carboxylatoethyl]sulfanyl}butanoate  (cytosol)
   Genes: MAHDIM_00730 or MAHDIM_04655 or MAHDIM_11165

8. L-cystathionine L-homocysteine-lyase (deaminating; pyruvate-forming), EC 4.4.1.13, 4.4.1.6, 4.4.1.8
   H2O + (2R)-2-azaniumyl-4-{[(2R)-2-azaniumyl-2-carboxylatoethyl]sulfanyl}butanoate -> Pyruvate + NH3 + Homocysteine  (cytosol)
   Genes: MAHDIM_00730 or MAHDIM_04655

9. 5-Methyltetrahydrofolate:L-homocysteine S-methyltransferase, EC 2.1.1.13
   Homocysteine + 5-Methyltetrahydrofolate -> L-Methionine + Tetrahydrofolate  (cytosol)
   KEGG R00946; MetaNetX MNXR101481

10. 5-Methyltetrahydropteroyltri-L-glutamate:L-homocysteine S-methyltransferase, EC 2.1.1.14
   Homocysteine + 5-Methyltetrahydropteroyltri-L-glutamate -> L-Methionine + Tetrahydropteroyltri-L-glutamate  (cytosol)
   Genes: MAHDIM_07165
   KEGG R04405; MetaNetX MNXR101555

11. 5-methyltetrahydropteroyltri-L-glutamate:L-selenohomocysteine Se-methyltransferase, EC 2.1.1.14
   5-Methyltetrahydropteroyltri-L-glutamate + Selenohomocysteine <-> Tetrahydropteroyltri-L-glutamate + Selenomethionine  (cytosol)
   Genes: MAHDIM_07165

12. Selenocystathionine L-homocysteine-lyase (deaminating), EC 4.4.1.13, 4.4.1.6, 4.4.1.8
   H2O + Selenocystathionine -> Pyruvate + NH3 + Selenohomocysteine  (cytosol)
   Genes: MAHDIM_00730 or MAHDIM_04655
   KEGG R04941; MetaNetX MNXR104316

13. O-Acetylhomoserine succinate-lyase (adding cysteine), EC 2.5.1.48
   Selenocysteine + O-Acetylhomoserine <-> H+ + Acetate + Selenocystathionine  (cytosol)
   Genes: MAHDIM_00730 or MAHDIM_04655 or MAHDIM_11165

14. O-Acetyl-L-homoserine succinate-lyase (adding cysteine), EC 2.5.1.48
   O-Acetyl-L-homoserine + L-Cysteine <-> H+ + Acetate + Cystathionine  (cytosol)
   Genes: MAHDIM_00730 or MAHDIM_04655 or MAHDIM_11165

15. Cystathionine L-homocysteine-lyase (deaminating), EC 4.4.1.13, 4.4.1.6, 4.4.1.8
   H2O + Cystathionine -> Pyruvate + NH3 + Homocysteine  (cytosol)
   Genes: MAHDIM_00730 or MAHDIM_04655

16. O-phosphorylhomoserine:selenocysteine Se-(3-amino-3-carboxypropyl)transferase, EC 2.5.1.48
   Selenocysteine + O-Phosphorylhomoserine <-> Phosphate + H+ + Selenocystathionine  (cytosol)
   Genes: MAHDIM_00730 or MAHDIM_04655 or MAHDIM_11165
   KEGG R04944; MetaNetX MNXR109239

17. O-succinylhomoserine lyase (methanethiol), EC 2.5.1.48
   MTTL + O-Succinyl-L-homoserine -> H+ + L-Methionine + Succinate  (cytosol)
   Genes: MAHDIM_00730 or MAHDIM_04655 or MAHDIM_11165

18. S-Alkyl-L-cysteine alkylthiol-lyase (deaminating), EC 4.4.1.13, 4.4.1.6, 4.4.1.8
   H2O + H+ + S-Alkyl-L-cysteine -> Pyruvate + NH3 + Alkyl thiol  (cytosol)
   Genes: MAHDIM_00730 or MAHDIM_04655
   KEGG R02953; MetaNetX MNXR107849

19. RS-CH2-CH(NH3+)COO- thiol-lyase (deaminating), EC 4.4.1.13, 4.4.1.6, 4.4.1.8
   H2O + H+ + S-Aryl-L-cysteine -> Pyruvate + NH3 + RSH  (cytosol)
   Genes: MAHDIM_00730 or MAHDIM_04655
   KEGG R03528; MetaNetX MNXR108231

20. O-phosphorylhomoserine:selenocysteine Se-(3-amino-3-carboxypropyl)transferase, EC 2.5.1.48
   O-Phospho-L-homoserine + Selenocysteine -> Phosphate + Selenocystathionine  (cytosol)
   Genes: MAHDIM_00730 or MAHDIM_04655 or MAHDIM_11165

Subsystem: L-methionine biosynthesis I